One subsystem of 07_14_2015_model (marichards/methanococcus), a genome-scale metabolic model of an organism or community that the file does not name: 8 reactions.

1. O-succinylbenzoate-CoA synthase, EC 4.2.1.-, 4.2.1.113
   H2O + Succinylbenzoate <-> SHCHC  (cytosol)

2. O-Succinylbenzoate:CoA ligase (AMP-forming), EC 6.2.1.26
   H + CoA + ATP + Succinylbenzoate <-> PPi + AMP + Succinylbenzoyl-CoA  (cytosol)

3. rxn05024, EC 4.1.3.36
   H + Succinylbenzoyl-CoA -> H2O + 1_4-Dihydroxy-2-naphthoyl-CoA  (cytosol)

4. 1,4-dihydroxy-2-naphthoate octaprenyltransferase, EC 2.5.1.74
   H + Farnesylfarnesylgeraniol + 1-4-Dihydroxy-2-naphthoate -> CO2 + PPi + 2-Demethylmenaquinol_8  (cytosol)

5. Chorismate hydroxymutase, EC 5.4.4.2, 5.4.99.6
   Chorismate <-> Isochorismate  (cytosol)

6. 2-succinyl-5-enolpyruvyl-6-hydroxy-3-cyclohexene-1-carboxylate, EC 2.2.1.9
   H + 2-Oxoglutarate + Isochorismate -> CO2 + 2-Succinyl-5-enolpyruvyl-6-hydroxy-3-cyclohexene-1-carboxylate  (cytosol)

7. 2-succinyl-6-hydroxy-2,4-cyclohexadiene-1-carboxylate synthase, EC 4.2.99.20
   2-Succinyl-5-enolpyruvyl-6-hydroxy-3-cyclohexene-1-carboxylate -> Pyruvate + SHCHC  (cytosol)

8. O-Succinylbenzoyl-CoA 1,4-dihydroxy-2-naphthoate-lyase, EC 4.1.3.36
   CoA + 1-4-Dihydroxy-2-naphthoate -> Succinylbenzoyl-CoA  (cytosol)

Subsystem: Menaquinone and Phylloquinone Biosynthesis